One subsystem of Lactobacillus casei strain Z11 (Tjmoutinho/Lactobacillus), a genome-scale metabolic model of Lacticaseibacillus casei: 8 reactions and 11 genes.
The model file names no subsystems; reactions are grouped by the subsystem or pathway that their identifiers have in BiGG, VMH, KEGG or MetaCyc, so a group may be only a fragment of its pathway.

1. Methylthioadenosine methylthioribohydrolase, EC 3.2.2.16, 3.2.2.9
   H2O + 5-Methylthioadenosine ⇌ Adenine + 5-Methylthio-D-ribose  (cytosol)
   Genes: 1582__SBML_DOTNSBML_DOT__peg_._2280 and 1582__SBML_DOTNSBML_DOT__peg_._2280

2. S-Adenosyl-L-homocysteine homocysteinylribohydrolase, EC 3.2.2.9
   H2O + S-Adenosyl-homocysteine ⇌ Adenine + S-Ribosylhomocysteine  (cytosol)
   Genes: 1582__SBML_DOTNSBML_DOT__peg_._2280 and 1582__SBML_DOTNSBML_DOT__peg_._2280

3. 5-Methyltetrahydropteroyltri-L-glutamate:L-homocysteine S-methyltransferase, EC 2.1.1.14
   Homocysteine + 5-Methyltetrahydropteroyltri-L-glutamate ⇌ L-Methionine + Tetrahydropteroyltri-L-glutamate  (cytosol)
   Genes: 1582__SBML_DOTNSBML_DOT__peg_._1643

4. ATP:L-methionine S-adenosyltransferase, EC 2.5.1.6
   H2O + ATP + L-Methionine → Phosphate + PPi + S-Adenosyl-L-methionine + H+  (cytosol)
   Genes: 1582__SBML_DOTNSBML_DOT__peg_._60

5. 3-Mercaptolactate:NAD+ oxidoreductase, EC 1.1.1.27
   NAD + 3-Mercaptolactate ⇌ NADH + H+ + Mercaptopyruvate  (cytosol)
   Genes: 1582__SBML_DOTNSBML_DOT__peg_._1633 or 1582__SBML_DOTNSBML_DOT__peg_._2430 or 1582__SBML_DOTNSBML_DOT__peg_._2705 or 1582__SBML_DOTNSBML_DOT__peg_._340

6. Succinyl-CoA:L-homoserine O-succinyltransferase, EC 2.3.1.46
   Succinyl-CoA + L-Homoserine → CoA + O-Succinyl-L-homoserine  (cytosol)
   Genes: 1582__SBML_DOTNSBML_DOT__peg_._455

7. O3-acetyl-L-serine:hydrogen-sulfide 2-amino-2-carboxyethyltransferase, EC 2.5.1.47, 2.5.1.65
   H2S + O-Acetyl-L-serine → Acetate + L-Cysteine  (cytosol)
   Genes: 1582__SBML_DOTNSBML_DOT__peg_._456

8. L-Cysteine hydrogen-sulfide-lyase (deaminating; pyruvate-forming), EC 4.1.99.1, 4.4.1.1, 4.4.1.28
   H2O + L-Cysteine → NH3 + Pyruvate + H+ + H2S  (cytosol)
   Genes: 1582__SBML_DOTNSBML_DOT__peg_._1949 or 1582__SBML_DOTNSBML_DOT__peg_._2145

Genes: 1582__SBML_DOTNSBML_DOT__peg_._2280, 1582__SBML_DOTNSBML_DOT__peg_._456, 1582__SBML_DOTNSBML_DOT__peg_._1643, 1582__SBML_DOTNSBML_DOT__peg_._1949, 1582__SBML_DOTNSBML_DOT__peg_._2145, 1582__SBML_DOTNSBML_DOT__peg_._60, 1582__SBML_DOTNSBML_DOT__peg_._1633, 1582__SBML_DOTNSBML_DOT__peg_._2430, 1582__SBML_DOTNSBML_DOT__peg_._2705, 1582__SBML_DOTNSBML_DOT__peg_._340, 1582__SBML_DOTNSBML_DOT__peg_._455

Subsystem: Cysteine and methionine metabolism